Alanine, aspartate and glutamate metabolism in Mycoplasma haemofelis (strain Ohio2)
Subsystem of Path2Models BMID000000142144, a genome-scale metabolic model of Mycoplasma haemofelis (strain Ohio2). It holds 1 reaction and 1 gene.
The model assigns no subsystems; reactions are grouped by the KEGG pathway of their KEGG reaction, so a group may be only a fragment of its pathway. Arrows are two-way because the pipeline did not curate directions.

reaction | equation | compartment | EC | gene rule | PMID
MNXR54990_i: IMP:L-aspartate ligase (GDP-forming) | H(+) + IMP(2-) + L-aspartate(1-) + GTP <-> 2 H(+) + GDP(2-) + N(6)-(1,2-dicarboxylatoethyl)-AMP(4-) + phosphate | intracellular | 6.3.4.4 | MHF_1568 | -